One subsystem of bin_207 (David-Lee86/min-com-choc), a genome-scale metabolic model of an organism or community that the file does not name: 12 reactions and 5 genes.

1. peptidoglycan transpeptidase (Gram-negative bacteria)
   a peptidoglycan internal segment with (L-alanyl-γ-D-glutamyl-meso-2,6-diaminopimeloyl-D-alanine) tetrapeptide + a nascent peptidoglycan with (L-alanyl-γ-D-glutamyl-meso-2,6-diaminopimeloyl-D-alanyl-D-alanine) pentapeptide => a nascent peptidoglycan with D,D cross-links (meso-diaminopimelate containing) + D-alanine  (cytosol)
   Genes: (bin_207_contig11_167152_169800_+) or (bin_207_contig10_57275_59260_-) or (bin_207_contig11_329670_330716_+) or (bin_207_contig6_174819_176828_+) or (bin_207_contig10_198209_199483_+)

2. RXN-16689
   a nascent peptidoglycan with D,D cross-links (meso-diaminopimelate containing) => a mature peptidoglycan with D,D cross-links (meso-diaminopimelate containing) + di-trans,octa-cis-undecaprenyl diphosphate + H+  (cytosol)

3. RXN-16691
   a nascent peptidoglycan with (L-alanyl-γ-D-glutamyl-meso-2,6-diaminopimeloyl-glycine) tetrapeptide => a mature peptidoglycan with (L-alanyl-γ-D-glutamyl-meso-2,6-diaminopimeloyl-glycine) tetrapeptide + H+ + di-trans,octa-cis-undecaprenyl diphosphate  (cytosol)

4. RXN-16660
   a nascent peptidoglycan with (L-alanyl-γ-D-glutamyl-meso-2,6-diaminopimeloyl-D-alanine) tetrapeptide + a peptidoglycan internal segment with (L-alanyl-γ-D-glutamyl-meso-2,6-diaminopimeloyl-D-alanine) tetrapeptide => a nascent peptidoglycan with L,D cross links (meso-diaminopimelate containing) + D-alanine  (cytosol)

5. RXN-16690
   a nascent peptidoglycan with L,D cross links (meso-diaminopimelate containing) => a mature peptidoglycan with L,D cross-links (meso-diaminopimelate containing) + di-trans,octa-cis-undecaprenyl diphosphate + H+  (cytosol)

6. RXN-16685
   a nascent peptidoglycan with (L-alanyl-γ-D-glutamyl-meso-2,6-diaminopimeloyl-D-alanyl-D-alanine) pentapeptide => a mature peptidoglycan with (L-alanyl-γ-D-glutamyl-meso-2,6-diaminopimeloyl-D-alanyl-D-alanine) pentapeptide + di-trans,octa-cis-undecaprenyl diphosphate + H+  (cytosol)

7. RXN-16665
   a nascent peptidoglycan with (L-alanyl-γ-D-glutamyl-meso-2,6-diaminopimeloyl-D-alanine) tetrapeptide + glycine => a nascent peptidoglycan with (L-alanyl-γ-D-glutamyl-meso-2,6-diaminopimeloyl-glycine) tetrapeptide + D-alanine  (cytosol)

8. RXN-16664
   a nascent peptidoglycan with (L-alanyl-γ-D-glutamyl-meso-2,6-diaminopimeloyl-D-alanine) tetrapeptide + H2O => a nascent peptidoglycan with (L-alanyl-γ-D-glutamyl-meso-2,6-diaminopimelate) tripeptide + D-alanine  (cytosol)

9. RXN-16688
   a nascent peptidoglycan with (L-alanyl-γ-D-glutamyl-meso-2,6-diaminopimelate) tripeptide => a mature peptidoglycan with (L-alanyl-γ-D-glutamyl-meso-2,6-diaminopimelate) tripeptide + di-trans,octa-cis-undecaprenyl diphosphate + H+  (cytosol)

10. RXN-16687
   a nascent peptidoglycan with (L-alanyl-γ-D-glutamyl-meso-2,6-diaminopimeloyl-D-alanine) tetrapeptide => a mature peptidoglycan (with L-alanyl-γ-D-glutamyl-meso-2,6-diaminopimeloyl-D-alanine tetrapeptide) + di-trans,octa-cis-undecaprenyl diphosphate + H+  (cytosol)

11. RXN-16649
   a nascent peptidoglycan with (L-alanyl-γ-D-glutamyl-meso-2,6-diaminopimeloyl-D-alanyl-D-alanine) pentapeptide + H2O => a nascent peptidoglycan with (L-alanyl-γ-D-glutamyl-meso-2,6-diaminopimeloyl-D-alanine) tetrapeptide + D-alanine  (cytosol)
   Genes: (bin_207_contig11_167152_169800_+) or (bin_207_contig10_57275_59260_-) or (bin_207_contig11_329670_330716_+) or (bin_207_contig6_174819_176828_+) or (bin_207_contig10_198209_199483_+)

12. RXN-16650
   a nascent peptidoglycan with (L-alanyl-γ-D-glutamyl-meso-2,6-diaminopimeloyl-D-alanyl-D-alanine) pentapeptide + β-D-GlcNAc-(1→4)-Mur2Ac(oyl-L-Ala-γ-D-Glu-DAP-D-Ala-D-Ala)-PP-Und => a nascent peptidoglycan with (L-alanyl-γ-D-glutamyl-meso-2,6-diaminopimeloyl-D-alanyl-D-alanine) pentapeptide + di-trans,octa-cis-undecaprenyl diphosphate  (cytosol)
   Genes: bin_207_contig11_167152_169800_+

Genes: bin_207_contig11_167152_169800_+, bin_207_contig10_57275_59260_-, bin_207_contig11_329670_330716_+, bin_207_contig6_174819_176828_+, bin_207_contig10_198209_199483_+

Subsystem: peptidoglycan maturation (meso-diaminopimelate containing)